KBase model GCF_000007845.1: One carbon pool by folate
Organism: Bacillus anthracis str. Ames
8 reactions and 6 genes.
The model file names no subsystems; reactions are grouped by the subsystem or pathway that their identifiers have in BiGG, VMH, KEGG or MetaCyc, so a group may be only a fragment of its pathway.

- NADP + 5-Methyltetrahydrofolate <-> NADPH + H+ + 5-10-Methylenetetrahydrofolate in the cytosol. 5-methyltetrahydrofolate:NADP+ oxidoreductase (EC 1.5.1.20), encoded by BA_4479. KEGG R01224.
- NADP + 5-10-Methylenetetrahydrofolate <-> NADPH + 5-10-Methenyltetrahydrofolate in the cytosol. 5,10-methylenetetrahydrofolate:NADP+ oxidoreductase (EC 1.5.1.5), encoded by BA_4405. KEGG R01220.
- H2O + 5-10-Methenyltetrahydrofolate <-> H+ + 10-Formyltetrahydrofolate in the cytosol. 5,10-Methenyltetrahydrofolate 5-hydrolase(decyclizing) (EC 3.5.4.9), encoded by BA_2107 or BA_4405. KEGG R01655.
- ATP + Formate + Tetrahydrofolate <-> ADP + Phosphate + 10-Formyltetrahydrofolate in the cytosol. Formate:tetrahydrofolate ligase (ADP-forming) (EC 6.3.4.3), encoded by BA_2107. KEGG R00943.
- NAD + 5-Methyltetrahydrofolate <-> NADH + H+ + 5-10-Methylenetetrahydrofolate in the cytosol. 5-methyltetrahydrofolate:NAD+ oxidoreductase (EC 1.5.1.20), encoded by BA_4479. KEGG R07168.
- ATP + 5-Formyltetrahydrofolate -> ADP + Phosphate + 5-10-Methenyltetrahydrofolate in the cytosol. 5-Formyltetrahydrofolate cyclo-ligase (ADP-forming) (EC 6.3.3.2), encoded by BA_4489. KEGG R02301.
- NADP + Tetrahydrofolate <-> NADPH + H+ + Dihydrofolate in the cytosol. 5,6,7,8-Tetrahydrofolate:NADP+ oxidoreductase (EC 1.5.1.3), encoded by BA_2237 and BA_0649. KEGG R00939.
- NADP + Dihydrofolate <-> NADPH + H+ + Folate in the cytosol. Dihydrofolate:NADP+ oxidoreductase (EC 1.5.1.3), encoded by BA_2237 and BA_0649. KEGG R02236.